Parafilimonas (asaldivar93/cobra): Reactions with no subsystem (part 4 of 6)
Organism: an organism or community that the file does not name
1142 reactions and 2639 genes.

- H+ + 2-GDP-(2S,3S,6R)-3-hydroxy-5-amino-6-methyl-3,6-dihydro-2H-pyran <-> 2-GDP-(2S,3S,6R)-3-hydroxy-5-imino-6-methyloxane in the cytosol. _RXN_15217, no gene assigned.
- 2-GDP-(2S,3S,6R)-3-hydroxy-5-imino-6-methyloxane + H2O <-> ACAXSHCRYZSKNE-FFJBUIDMSA-L + Ammonia in the cytosol. _RXN_15218, no gene assigned.
- ACAXSHCRYZSKNE-FFJBUIDMSA-L + NADH + H+ <-> GDP-beta-L-colitose + NAD+ in the cytosol. _RXN_8955, encoded by G-10353.
- 1-Amino-3-(phosphohydroxy)propan-2-one + 1-deoxy-D-xylulose 5-phosphate -> H+ + Pyridoxine 5'-phosphate + Phosphate + 2 H2O in the cytosol. _PDXJ_RXN, encoded by EG10693.
- O2 + Pyridoxine 5'-phosphate -> Hydrogen peroxide + Pyridoxal 5'-phosphate in the cytosol. _PNPOXI_RXN, encoded by G-15540 or YBR035C or HS03105 or EG11487.
- Pyruvate + NADH + H+ <-> L-Lactate + NAD+ in the cytosol. _L_LACTATE_DEHYDROGENASE_RXN, encoded by G-214 or G-152 or G-6661 or G-9036 or G-9948 or G-9976.
- Pyruvate + Bicarbonate + ATP -> H+ + Oxaloacetate + ADP + Phosphate in the cytosol. _PYRUVATE_CARBOXYLASE_RXN, encoded by G-7701 or G-11109 or G-11110 or G-10390 or G-11108 or G-11107 or HS10697.
- H+ + 2 Pyruvate -> (S)-2-Acetolactate + CO2 in the cytosol. _ACETOLACTSYN_RXN, encoded by G-6663 or G-9238 or G-9236 or G-11666 or G-34518 or G-34519 or EG10501 or G8221 or EG10502 or EG10494 or EG10499 or EG10500.
- (S)-2-Acetolactate + NADPH + H+ -> (R)-2,3-Dihydroxy-3-methylbutanoate + NADP+ in the cytosol. _ACETOLACTREDUCTOISOM_RXN, encoded by G-34522 or EG10495.
- (R)-2,3-Dihydroxy-3-methylbutanoate -> 3-Methyl-2-oxobutanoate + H2O in the cytosol. _DIHYDROXYISOVALDEHYDRAT_RXN, encoded by G-9240 or G-34523 or EG10496.
- 3-Methyl-2-oxobutanoate + H+ -> 2 methylpropanal + CO2 in the cytosol. _RXN_7643, encoded by G-10082 or YGR087C or YLR134W or YLR044C.
- H+ + 2 methylpropanal + NADH <-> Isobutyl alcohol + NAD+ in the cytosol. _RXN_7657, encoded by YDL168W or YOL086C or YMR303C or YMR083W or YGL256W or YBR145W.
- H+ + (S)-2-Acetolactate -> R Acetoin + CO2 in the cytosol. _ACETOLACTATE_DECARBOXYLASE_RXN, encoded by G-6681 or G-6682 or G-15409.
- Pyruvate + L-Valine -> L-Alanine + 3-Methyl-2-oxobutanoate in the cytosol. _VALINE_PYRUVATE_AMINOTRANSFER_RXN, encoded by EG10107.
- 2-C-methyl-D-erythritol 2,4-cyclodiphosphate + H+ + 2 Reduced ferredoxin -> 1-hydroxy-2-methyl-2-(E)-butenyl 4-diphosphate + 2 Oxidized ferredoxin + H2O in the cytosol. _RXN0_882, encoded by AT5G60600.
- Nitrite + 8 H+ + 6 Reduced ferredoxin -> Ammonia + 6 Oxidized ferredoxin + 2 H2O in the cytosol. _FERREDOXIN__NITRITE_REDUCTASE_RXN, encoded by SYNPCC7942_1240.
- Nitrate + 2 H+ + 2 Reduced ferredoxin -> Nitrite + 2 Oxidized ferredoxin + H2O in the cytosol. _1772_RXN, encoded by G-10230 or G-10231.
- NADP+ + Flavodoxin (reduced) - obsolete <-> Flavodoxin (oxidized) - obsolete + NADPH + H+ in the cytosol. _FLAVONADPREDUCT_RXN, encoded by SYNPCC7942_0978 or EG10628.
- CTP + a 1,2-diacyl-sn-glycerol 3-phosphate + H+ <-> CDP-diacylglycerol(2-) + Diphosphate in the cytosol. _CDPDIGLYSYN_RXN, encoded by AT1G62430 or AT5G04490 or HS08895 or HS02232 or G-44706 or EG10139.
- CDP-diacylglycerol(2-) + Glycerol 3-phosphate <-> CMP + Phosphatidylglycerophosphate (Ecoli) + H+ in the cytosol. _PHOSPHAGLYPSYN_RXN, encoded by AT2G39290 or AT3G55030 or HS01560 or G-44705 or EG10706.
- Phosphatidylglycerophosphate (Ecoli) + H2O <-> 1,2-diacyl-sn-glycero-3-phospho-(1'-sn-glycerol) + Phosphate in the cytosol. _PGPPHOSPHA_RXN, encoded by G-44708 or EG10705 or EG11371 or EG10704.
- 1,2-diacyl-sn-glycero-3-phospho-(1'-sn-glycerol) + L-1-PHOSPHATIDYL-ETHANOLAMINE <-> Cardiolipin + Ethanolamine in the cytosol. _RXN0_7012, encoded by G6551.
- 8e-06 Phosphatidylserine + 0.000107006 L-1-PHOSPHATIDYL-ETHANOLAMINE + 3.5e-06 16:1 + 1.1e-05 Cardiolipin + 3.46667e-05 1,2-diacyl-sn-glycero-3-phospho-(1'-sn-glycerol) -> Phospholipids in the cytosol. _BM_Phospholipids, no gene assigned.
- 2 1,2-diacyl-sn-glycero-3-phospho-(1'-sn-glycerol) -> Cardiolipin + Glycerol in the cytosol. _CARDIOLIPSYN_RXN, encoded by G6406 or EG11608.
- CDP-diacylglycerol(2-) + L-Serine <-> CMP + Phosphatidylserine + H+ in the cytosol. _PHOSPHASERSYN_RXN, encoded by G-9858 or G-11081 or EG10781.
- Phosphatidylserine + H+ <-> L-1-PHOSPHATIDYL-ETHANOLAMINE + CO2 in the cytosol. _PHOSPHASERDECARB_RXN, encoded by HS01985 or AT5G57190 or AT4G25970 or AT4G16700 or EG10775.
- H2O + CTP -> H+ + Phosphate + CDP in the cytosol. _RXN_12195, encoded by HS06064 or G-15527.
- CDP + ATP -> CTP + ADP in the cytosol. _CDPKIN_RXN, encoded by HS04463 or HS00300 or AT4G09320 or YKL067W or EG10650 or EG10032.
- 4.13333e-05 ATP + 6.75257e-05 UTP + 6.78765e-05 CTP + 8.75243e-05 GTP -> RNA in the cytosol. _BM_RNA, no gene assigned.
- ATP + CMP <-> ADP + CDP in the cytosol. _RXN_11832, encoded by G-180 or HS08663 or AT5G26667 or YKL024C or EG11265.
- Phosphate + Beta-D-Fructose 6-phosphate -> H2O + D-Erythrose 4-phosphate + Acetyl phosphate in the cytosol. _FRUCTOSE_6_PHOSPHATE_PHOSPHOKETOLASE_RXN, encoded by G-9716 or G-9717 or G-9941.
- Beta-D-Fructose 6-phosphate <-> D-mannopyranose 6-phosphate in the cytosol. _MANNPISOM_RXN, encoded by G-10181 or G-10182 or G-58750 or EG10566.
- D-mannopyranose 6-phosphate <-> 1-O-phosphono-alpha-D-mannopyranose in the cytosol. _PHOSMANMUT_RXN, encoded by G-151 or G-10180 or AT2G45790 or G-43921 or EG10162.
- H+ + 1-O-phosphono-alpha-D-mannopyranose + GTP <-> GDP-D-mannose + Diphosphate in the cytosol. _27713_RXN, encoded by AT2G39770 or G-10182 or G-10184 or G-10181 or EG10161.
- GDP-D-mannose -> GDP-4-dehydro-6-deoxy-D-mannose + H2O in the cytosol. _GDPMANDEHYDRA_RXN, encoded by AT3G51160 or G-9848 or G-9852 or G-10340 or G-10345 or G-43700 or EG11787.
- GDP-4-dehydro-6-deoxy-D-mannose + NADH + H+ <-> GDP-6-deoxy-D-talose + NAD+ in the cytosol. _GDP_6_DEOXY_D_TALOSE_4_DEHYDROGENASE_RXN, encoded by G-10341.
- GDP-4-dehydro-6-deoxy-D-mannose + NADH + H+ <-> GDP-6-deoxy-D-mannose + NAD+ in the cytosol. _GDP_4_DEHYDRO_D_RHAMNOSE_REDUCTASE_RXN, encoded by G-9851 or G-9853.
- GDP-4-dehydro-6-deoxy-D-mannose <-> GDP-4-dehydro-beta-L-fucose in the cytosol. _FCLEPIM_RXN, encoded by AT1G73250 or EG11788.
- GDP-4-dehydro-beta-L-fucose + NADPH + H+ <-> GDP-beta-L-fucose + NADP+ in the cytosol. _FCLREDUCT_RXN, encoded by AT1G73250 or EG11788.
- 2e-06 GDP-D-mannose + 0.000448 Glycogen + 2.6e-05 Sucrose -> Carbohydrates in the cytosol. _BM_Carbohydrates, no gene assigned.
- UDPglucose + Beta-D-Fructose 6-phosphate -> 6-O-Phosphonosucrose + UDP + H+ in the cytosol. _SUCROSE_PHOSPHATE_SYNTHASE_RXN, encoded by G-17675 or G-17674 or G-17673.
- 6-O-Phosphonosucrose + H2O -> Sucrose + Phosphate in the cytosol. _SUCROSE_PHOSPHATASE_RXN, encoded by G-17676 or G-17673.
- Sucrose + Phosphate -> Beta-D-fructose + 1-O-phosphono-alpha-D-glucopyranose in the cytosol. _SUCROSE_PHOSPHORYLASE_RXN, encoded by G-9706 or G-9707.
- Beta-D-fructose + ATP -> H+ + Beta-D-Fructose 6-phosphate + ADP in the cytosol. _FRUCTOKINASE_RXN, encoded by G-9681 or G-9695 or G-9704 or AT4G29130 or G-9868 or G-9932 or EG11288.
- D-Sorbitol 6-phosphate + NAD+ <-> Beta-D-Fructose 6-phosphate + NADH + H+ in the cytosol. _SORBDEG_PWY, encoded by G-134 or G-9972 or EG10971.
- DTTP + 1-O-phosphono-alpha-D-glucopyranose + H+ <-> DTDPglucose + Diphosphate in the cytosol. _DTDPGLUCOSEPP_RXN, encoded by G-14788 or G-14824 or G-14872 or G-14873 or G-14891 or G-15268 or G-15349 or G-16079 or G-17639 or G-17851 or G-17882 or G-27219 or G-12396 or G-44102 or G-44655 or G-58749 or EG11454 or EG11978.
- DTDPglucose -> H2O + DTDP-4-dehydro-6-deoxy-D-glucose in the cytosol. _DTDPGLUCDEHYDRAT_RXN, encoded by G-14772 or G-14822 or G-14871 or G-14874 or G-14890 or G-15269 or G-15350 or G-16080 or G-17640 or G-17852 or G-17881 or G-27220 or G-12397 or G-44101 or G-44656 or EG11453 or EG12412.
- DTDP-4-dehydro-6-deoxy-D-glucose -> DTDP-4-KETO-L-RHAMNOSE in the cytosol. _DTDPDEHYDRHAMEPIM_RXN, encoded by G-15270 or G-16081 or G-27221 or G-44657 or AT1G63000 or EG11979.
- DTDP-4-KETO-L-RHAMNOSE + NADPH + H+ <-> Thymidine 5'-(trihydrogen diphosphate), P'-(6-deoxy-beta-L-mannopyranosyl) ester + NADP+ in the cytosol. _DTDPDEHYRHAMREDUCT_RXN, encoded by G-15271 or G-27222 or AT1G63000.
- 1-O-phosphono-alpha-D-glucopyranose <-> D-Glucose 6-phosphate in the cytosol. _PHOSPHOGLUCMUT_RXN, encoded by EG12144 or G185E-7330 or G-43921 or G-12038 or YKL127W or YMR105C or AT5G51820 or HS09924 or HS01335 or G-4642 or G-4541 or G-1241 or G-80688.
- D-Glucose 6-phosphate + NADP+ -> 6-phospho-D-glucono-1,5-lactone + NADPH + H+ in the cytosol. _GLU6PDEHYDROG_RXN, encoded by G-9944 or YNL241C or HS08467 or G-3206 or EG11221.
- 6-phospho-D-glucono-1,5-lactone + H2O -> H+ + 6-Phospho-D-gluconate in the cytosol. _6PGLUCONOLACT_RXN, encoded by AT5G24400 or HS05370 or HS00614 or G6397.
- 6-Phospho-D-gluconate + NAD+ -> D-Ribulose 5-phosphate + CO2 + NADH in the cytosol. _RXN_3341, encoded by G-3221 or G-9942.
- D-Xylulose 5-phosphate <-> D-Ribulose 5-phosphate in the cytosol. _RIBULP3EPIM_RXN, encoded by G-394 or G-164 or G-7583 or M004.
- D-Ribulose 5-phosphate <-> D-Arabinose 5-phosphate in the cytosol. _DARAB5PISOM_RXN, encoded by AT3G54690 or EG10973 or G7662.
- D-Arabinose 5-phosphate <-> 5-O-phosphonato-D-arabinofuranose in the cytosol. _RXN_16804, no gene assigned.
- D-Ribulose 5-phosphate -> H+ + Formate + 3,4-dihydroxy-2-butanone 4-phosphate in the cytosol. _DIOHBUTANONEPSYN_RXN, encoded by G-11172 or G-11178 or AT5G64300 or EG10465.
- 4-(1-D-Ribitylamino)-5-aminouracil + 3,4-dihydroxy-2-butanone 4-phosphate -> 6,7-Dimethyl-8-(1-D-ribityl)lumazine + H+ + Phosphate + 2 H2O in the cytosol. _LUMAZINESYN_RXN, encoded by YOL143C or G-11173 or G-11176 or AT2G44050 or EG11322.
- 2 6,7-Dimethyl-8-(1-D-ribityl)lumazine + H+ -> 4-(1-D-Ribitylamino)-5-aminouracil + Riboflavin in the cytosol. _RIBOFLAVIN_SYN_RXN, encoded by YBR256C or G-11171 or G-11175 or AT2G20690 or EG11406.
- Riboflavin + ATP <-> FMN + ADP + H+ in the cytosol. _RIBOFLAVINKIN_RXN, encoded by YDR236C or G-11174 or AT4G21470 or HS05938 or EG11079.
- FMN + ATP + H+ <-> FAD + Diphosphate in the cytosol. _FADSYN_RXN, encoded by YDL045C or G-11174 or AT4G21470 or HS08520 or G-12754 or EG11079.
- FMN + NADH + 2 H+ <-> Reduced FMN + NAD+ in the cytosol. _FMNREDUCT_RXN, encoded by G-10077 or G-14969 or EG10334.
- 6-Phospho-D-gluconate -> 2-Dehydro-3-deoxy-D-gluconate 6-phosphate + H2O in the cytosol. _PGLUCONDEHYDRAT_RXN, encoded by EG10257.
- 2-Dehydro-3-deoxy-D-gluconate 6-phosphate -> Glyceraldehyde 3-phosphate + Pyruvate in the cytosol. _KDPGALDOL_RXN, encoded by G-3765 or G-3788 or G-12014 or G-17632 or G-44178 or EG10256.
- 6-Phospho-D-gluconate + NADP+ -> D-Ribulose 5-phosphate + CO2 + NADPH in the cytosol. _RXN_9952, encoded by G-5301 or HS06949 or EG10411.
- H2O + 1-O-phosphono-alpha-D-glucopyranose -> Phosphate + D-Glucose in the cytosol. _GLUCOSE_1_PHOSPHAT_RXN, encoded by EG10033 or EG11850.
- D-Glucose + ATP -> D-Glucose 6-phosphate + ADP + H+ in the cytosol. _GLUCOKIN_RXN, encoded by G-4481 or G-4581 or HS02935 or YCL040W or G-14845 or G-4621 or HS08136 or HS08399 or HS08548 or G-9868 or AT2G19860 or AT4G29130 or EG12957.
- CPD0-1027 + Phosphate <-> Amylotriose + 1-O-phosphono-alpha-D-glucopyranose in the cytosol. _RXN_21092, encoded by EG10560.
- H+ + 1-O-phosphono-alpha-D-glucopyranose + ATP -> ADPglucose + Diphosphate in the cytosol. _GLUC1PADENYLTRANS_RXN, encoded by G-1243 or G-1242 or G-1302 or G-1301 or GIO2-1211 or GIO2-230 or G185E-5383 or G-55148 or EG10379.
- ADPglucose <-> 1,4-alpha-D-glucan + ADP in the cytosol. _GLYCOGENSYN_RXN, encoded by G-1321 or G-1322 or GIO2-1735 or AT5G24300 or EG10377.
- 1,4-alpha-D-glucan -> Glycogen in the cytosol. _GLYCOGEN_BRANCH_RXN, encoded by EG10378.
- Glycogen + Phosphate -> CPD0-971 + 1-O-phosphono-alpha-D-glucopyranose in the cytosol. _GLYCOPHOSPHORYL_RXN, encoded by YPR160W or G-14902 or HS02178 or HS02099 or HS00949 or EG10380. Closed in the default model.
- CPD0-971 + H2O -> Maltotetraose + CPD0-1027 in the cytosol. _RXN0_5146, encoded by EG10381.
- CPD0-1027 + H2O -> D-Glucose in the cytosol. _RXN_9024, encoded by YIL099W.
- CPD0-1027 + Phosphate -> 1-O-phosphono-alpha-D-glucopyranose in the cytosol. _RXN_9025, encoded by YPR160W or HS02178 or HS02099 or HS00949.
- UDPglucose + Alpha-D-Galactose 1-phosphate <-> HSCJRCZFDFQWRP-ABVWGUQPSA-L + 1-O-phosphono-alpha-D-glucopyranose in the cytosol. _GALACTURIDYLYLTRANS_RXN, encoded by G-12067 or HS06274 or EG10366.
- HSCJRCZFDFQWRP-ABVWGUQPSA-L <-> UDPglucose in the cytosol. _UDPGLUCEPIM_RXN, encoded by G-4662 or AT1G12780 or BSU38860 or HS04117 or G-43852 or G-43853 or G185E-7913 or EG10362.
- 1-O-phosphono-alpha-D-glucopyranose + UTP + H+ <-> UDPglucose + Diphosphate in the cytosol. _GLUC1PURIDYLTRANS_RXN, encoded by G-146 or AT3G03250 or BSU35670 or G-8664 or HS10006 or MGI:2183447 or AT5G52560 or YKL035W or G-12068 or AT2G35020 or G-43855 or G-44003 or G-44701 or EG11319.
- UDPglucose + 2 NAD+ + H2O <-> 2 NADH + 3 H+ + UDP-D-glucuronate in the cytosol. _UGD_RXN, encoded by G-8608 or MGI:1306785 or G-17652 or G-44002 or BSU35580 or G7091.
- UDP-D-glucuronate <-> UDPgalacturonate in the cytosol. _UDP_GLUCURONATE_4_EPIMERASE_RXN, encoded by AT2G45310 or G-17651.
- Maltotetraose + Phosphate -> Amylotriose + 1-O-phosphono-alpha-D-glucopyranose in the cytosol. _RXN0_5182, encoded by EG10560.
- Amylotriose + H2O -> Maltose + D-Glucose in the cytosol. _RXN0_5183, encoded by EG10565.
- Amylotriose + Maltose -> Maltotetraose + D-Glucose in the cytosol. _AMYLOMALT_RXN, encoded by AT5G64860 or G-1591 or AT2G40840 or EG10561.
- Maltose + Linear maltodextrin -> D-Glucose in the cytosol. _RXN_12193, encoded by G-12578.
- CPD0-971 -> CPD0-1027 in the cytosol. _RXN_19947, encoded by HS08717 or YPR184W.
- Sucrose + H2O -> Beta-D-fructose + D-Glucose in the cytosol. _32148_RXN, encoded by G-43901 or AT4G09510 or HS01688.
- Phosphate + D-Xylulose 5-phosphate -> H2O + Glyceraldehyde 3-phosphate + Acetyl phosphate in the cytosol. _PHOSPHOKETOLASE_RXN, encoded by G-9941 or G-9717 or G-9716.
- D-Xylulose + ATP <-> H+ + D-Xylulose 5-phosphate + ADP in the cytosol. _XYLULOKIN_RXN, encoded by G-9444 or G-9446 or G-9448 or G-10036 or G-10081 or EG11075.
- L-Serine + Indole -> L-Tryptophan + H2O in the cytosol. _RXN0_2382, encoded by G-234 or G-2603 or G-2622 or AT5G54810 or AT5G38530 or EG11025.
- L-Tryptophan + O2 -> L Formylkynurenine in the cytosol. _RXN_8665, encoded by HS05502 or HS07771 or YJR078W or G-5762 or G-44210.
- L Formylkynurenine + H2O -> L Kynurenine + Formate + H+ in the cytosol. _ARYLFORMAMIDASE_RXN, encoded by G-5761 or YJL060W or G-11450 or G-44209.
- L Kynurenine + O2 + NADPH + H+ -> 3 Hydroxy L kynurenine + H2O + NADP+ in the cytosol. _KYNURENINE_3_MONOOXYGENASE_RXN, encoded by YBL098W or HS04082 or G-44444.
- 3 Hydroxy L kynurenine + H2O -> H+ + 3 Hydroxyanthranilate + L-Alanine in the cytosol. _3_HYDROXY_KYNURENINASE_RXN, encoded by YLR231C or G-11454 or HS03952.
- 3 Hydroxyanthranilate + O2 -> (E,E)-2-amino-3-(3-oxoprop-1-enyl)but-2-enedioate in the cytosol. _113116_RXN, encoded by YJR025C or G-10161 or HS08749 or G-12004.
- (E,E)-2-amino-3-(3-oxoprop-1-enyl)but-2-enedioate -> Quinolinate + H2O + H+ in the cytosol. _RXN_5721, no gene assigned.
- 2 H+ + 5-Phospho-alpha-D-ribose 1-diphosphate + Quinolinate -> CO2 + Nicotinate D-ribonucleotide + Diphosphate in the cytosol. _QUINOPRIBOTRANS_RXN, encoded by YFR047C or G-9689 or G-9690 or AT2G01350 or HS02508 or EG11546.
- (E,E)-2-amino-3-(3-oxoprop-1-enyl)but-2-enedioate + H+ -> (2Z,4E)-2-amino-6-oxohexa-2,4-dienoate + CO2 in the cytosol. _AMINO_CARBOXYMUCONATE_SEMIALDEHYDE_RXN, encoded by G-10162 or HS14455 or G-12005.
- (2Z,4E)-2-amino-6-oxohexa-2,4-dienoate + NAD+ + H2O -> 2-Aminomuconate + NADH + 2 H+ in the cytosol. _12132_RXN, encoded by G-10140 or G-10163 or G-11250 or G-10158 or HS04229.
- H2O + 2-Aminomuconate -> (3E)-2-oxohex-3-enedioic acid + Ammonia in the cytosol. _35995_RXN, encoded by G-10164 or G-11251.
- (3E)-2-oxohex-3-enedioic acid + H+ -> (2Z)-2-hydroxypenta-2,4-dienoic acid + CO2 in the cytosol. _41177_RXN, encoded by G-9773 or G-10165 or G-11252 or G-11545 or G-11246.
- (2Z)-2-hydroxypenta-2,4-dienoic acid + H2O -> (4S)-4-hydroxy-2-ketopentanoate in the cytosol. _2_OXOPENT_4_ENOATE_HYDRATASE_RXN, encoded by G-2483 or G-519 or G-8867 or G-11247 or G-15004 or M013.
- L Kynurenine + H2O -> H+ + L-Alanine + Anthranilate in the cytosol. _KYNURENINASE_RXN, encoded by G-5485 or G-11454 or HS03952.
- Anthranilate + O2 + FADH2 -> H+ + 3 Hydroxyanthranilate + H2O + FAD in the cytosol. _RXN_10724, encoded by G-12003.
- L-Tryptophan + TRNA(Trp) + ATP <-> AMP + Diphosphate + L-Tryptophanyl-tRNA(Trp) in the cytosol. _TRYPTOPHAN__TRNA_LIGASE_RXN, encoded by EG11030.
- Chorismate -> Prephenate in the cytosol. _CHORISMATEMUT_RXN, encoded by G-279 or G-286 or AT3G29200 or AT5G10870 or AT1G69370 or G-12215 or EG11039 or EG10707.
- H+ + Prephenate -> 2-oxo-3-phenylpropanoate + H2O + CO2 in the cytosol. _PREPHENATEDEHYDRAT_RXN, encoded by G-287 or G-14927 or EG10707.
- Prephenate + NAD+ -> 3-(4-Hydroxyphenyl)pyruvate + CO2 + NADH in the cytosol. _PREPHENATEDEHYDROG_RXN, encoded by G-16085 or EG11039.
- 3-(4-Hydroxyphenyl)pyruvate + O2 -> CO2 + Homogentisate in the cytosol. _4_HYDROXYPHENYLPYRUVATE_DIOXYGENASE_RXN, encoded by G-2326 or G-9316 or G-10608.
- O2 + Homogentisate -> H+ + 4 Maleylacetoacetate in the cytosol. _HOMOGENTISATE_12_DIOXYGENASE_RXN, encoded by HS03728 or G-9320 or G-9323.
- 4 Maleylacetoacetate <-> 4 Fumarylacetoacetate in the cytosol. _MALEYLACETOACETATE_ISOMERASE_RXN, encoded by HS02114 or G-9327.
- H2O + 4 Fumarylacetoacetate -> H+ + Fumarate + Acetoacetate in the cytosol. _FUMARYLACETOACETASE_RXN, encoded by G-9329 or HS02536.
- Chorismate -> 4-Hydroxybenzoate + Pyruvate in the cytosol. _CHORPYRLY_RXN, encoded by G-17958 or G-34507 or G-44338 or G185E-7203 or G-55295 or G-58116 or G-58118 or EG11369.
- All-trans-Heptaprenyl diphosphate + 4-Hydroxybenzoate -> 3-[(2E,6E,10E,14E,18E,22E)-3,7,11,15,19,23,27-heptamethyloctacosa-2,6,10,14,18,22,26-heptaen-1-yl]-4-hydroxybenzoic acid + Diphosphate in the cytosol. _RXN_9222, no gene assigned.
- H+ + 3-[(2E,6E,10E,14E,18E,22E)-3,7,11,15,19,23,27-heptamethyloctacosa-2,6,10,14,18,22,26-heptaen-1-yl]-4-hydroxybenzoic acid -> 2-[(2E,6E,10E,14E,18E,22E)-3,7,11,15,19,23,27-heptamethyloctacosa-2,6,10,14,18,22,26-heptaen-1-yl]phenol + CO2 in the cytosol. _RXN_9223, no gene assigned.
- 2-[(2E,6E,10E,14E,18E,22E)-3,7,11,15,19,23,27-heptamethyloctacosa-2,6,10,14,18,22,26-heptaen-1-yl]phenol + O2 + NADPH + H+ -> 2-heptaprenyl-6-hydroxyphenol + H2O + NADP+ in the cytosol. _RXN_9224, no gene assigned.
- (2E,6E,10E,14E,18E,22E,26E,30E)-3,7,11,15,19,23,27,31,35-nonamethylhexatriaconta-2,6,10,14,18,22,26,30,34-nonaen-1-yl trihydrogen diphosphate + 4-Hydroxybenzoate -> 3-nonaprenyl-4-hydroxybenzoic acid + Diphosphate in the cytosol. _25139_RXN, encoded by G-10583 or AT4G23660 or G-14898.
- 3-nonaprenyl-4-hydroxybenzoic acid + H+ -> 2-[(2E,6E,10E,14E,18E,22E,26E,30E)-3,7,11,15,19,23,27,31,35-nonamethylhexatriaconta-2,6,10,14,18,22,26,30,34-nonaen-1-yl]phenol + CO2 in the cytosol. _RXN_9238, no gene assigned.
- 2-[(2E,6E,10E,14E,18E,22E,26E,30E)-3,7,11,15,19,23,27,31,35-nonamethylhexatriaconta-2,6,10,14,18,22,26,30,34-nonaen-1-yl]phenol + O2 + NADPH + H+ -> 2-nonaprenyl-6-hydroxyphenol + H2O + NADP+ in the cytosol. _RXN_9239, encoded by G-55023.
- All trans Decaprenyl diphosphate + 4-Hydroxybenzoate -> 3-Decaprenyl-4-hydroxybenzoate + Diphosphate in the cytosol. _RXN_9230, encoded by HS10617 or G-55025 or HS04454.
- H+ + 3-Decaprenyl-4-hydroxybenzoate -> 2-[(2E,6E,10E,14E,18E,22E,26E,30E,34E)-3,7,11,15,19,23,27,31,35,39-decamethyltetraconta-2,6,10,14,18,22,26,30,34,38-decaen-1-yl]phenol + CO2 in the cytosol. _RXN_9231, encoded by G-55026.
- 2-[(2E,6E,10E,14E,18E,22E,26E,30E,34E)-3,7,11,15,19,23,27,31,35,39-decamethyltetraconta-2,6,10,14,18,22,26,30,34,38-decaen-1-yl]phenol + O2 + NADPH + H+ -> 2-decaprenyl-6-hydroxyphenol + H2O + NADP+ in the cytosol. _RXN_9232, encoded by G-55029.
- 4-Hydroxybenzoate + 5-Phospho-alpha-D-ribose 1-diphosphate + H+ <-> (1S)-1,4-anhydro-1-(4-hydroxyphenyl)-5-O-phosphonato-D-ribitol + CO2 + Diphosphate in the cytosol. _RXN_8124, encoded by G-11117.
- (1S)-1,4-anhydro-1-(4-hydroxyphenyl)-5-O-phosphonato-D-ribitol + 1-deoxy-1-(N6-lysino)-D-fructose + ATP <-> 4-(beta-D-ribofuranosyl)-N-succinylaminobenzene 5'-phosphate + ADP + Phosphate + 2 H+ in the cytosol. _RXN_15741, encoded by G-34505.
- UDP-N-acetyl-D-glucosamine + Phosphoenolpyruvate <-> BEGZZYPUNCJHKP-DBYWSUQTSA-K + Phosphate in the cytosol. _UDPNACETYLGLUCOSAMENOLPYRTRANS_RXN, encoded by G185E-5489 or G-11844 or G-11845 or EG11358.
- H+ + NADPH + BEGZZYPUNCJHKP-DBYWSUQTSA-K -> NADP+ + NQBRVZNDBBMBLJ-MQTLHLSBSA-K in the cytosol. _UDPNACETYLMURAMATEDEHYDROG_RXN, encoded by G-9474 or G185E-4610 or EG11205.
- Hpr-Histidine + Phosphoenolpyruvate -> Pyruvate + Hpr-pi-phospho-L-histidines in the cytosol. _2739_RXN, encoded by EG10789.
- 6-hydroxymethyl-dihydropterin pyrophosphate + 4-Aminobenzoate -> 4-{[(2-amino-4-oxo-3,4,7,8-tetrahydropteridin-6-yl)methyl]amino}benzoate + Diphosphate in the cytosol. _H2PTEROATESYNTH_RXN, encoded by G-6819 or G-34502 or EG50011.
- TRNA(Gln) + L-Glutamine + ATP <-> L-Glutaminyl-tRNA(Gln) + Diphosphate + AMP in the cytosol. _GLUTAMINE__TRNA_LIGASE_RXN, encoded by G-10742 or EG10390.
- cob(II)inamide + a <-> [corrinoid adenosyltranferase]-cob(II)inamide in the cytosol. _RXN_19342, encoded by G-10061 or G-11346.
- 2 [corrinoid adenosyltranferase]-cob(II)inamide + FADH2 <-> 2 [corrinoid adenosyltranferase]-cob(I)inamide + FAD + 2 H+ in the cytosol. _RXN_19338, encoded by G-10061 or G-11346.
- 2 ATP + 2 [corrinoid adenosyltranferase]-cob(I)inamide -> 2 5'-deoxy-5'-adenosylcobinamide + 2 a + 2 Inorganic triphosphate in the cytosol. _RXN_19343, encoded by G-10061 or G-11346.
- 5-Phospho-alpha-D-ribose 1-diphosphate + Orotate <-> Orotidine 5'-phosphate + Diphosphate in the cytosol. _OROPRIBTRANS_RXN, encoded by AT3G54470 or BSU15560 or YML106W or YMR271C or EG10808.
- H+ + Orotidine 5'-phosphate -> CO2 + UMP in the cytosol. _OROTPDECARB_RXN, encoded by AT3G54470 or BSU15550 or YEL021W or EG10809.
- 5-Phospho-alpha-D-ribose 1-diphosphate + Uracil -> Diphosphate + UMP in the cytosol. _URACIL_PRIBOSYLTRANS_RXN, encoded by YHR128W or AT3G53900 or EG11332.
- CPD-10768 + 5-Phospho-alpha-D-ribose 1-diphosphate <-> CPD-10770 + Diphosphate in the cytosol. _RXN_10012, no gene assigned.
- CPD-10770 + ATP <-> CPD-10771 + AMP in the cytosol. _RXN_10013, no gene assigned.
- Sedoheptulose 7-phosphate <-> D-Glycero-D-manno-heptose 7-phosphate in the cytosol. _RXN0_4301, encoded by G-11949 or G6106.
- D-Glycero-D-manno-heptose 7-phosphate + ATP <-> (5R)-5-[(1R)-1-hydroxy-2-(phosphonooxy)ethyl]-1-O-phosphono-alpha-D-lyxopyranose + ADP + H+ in the cytosol. _RXN_11364, encoded by G-11951.
- (5R)-5-[(1R)-1-hydroxy-2-(phosphonooxy)ethyl]-1-O-phosphono-alpha-D-lyxopyranose + H2O -> 1-O-phosphonato-D-glycero-alpha-D-manno-heptopyranose + Phosphate in the cytosol. _RXN_11365, encoded by G-11950.
- H+ + 1-O-phosphonato-D-glycero-alpha-D-manno-heptopyranose + GTP <-> GDP-D-glycero-alpha-D-manno-heptose + Diphosphate in the cytosol. _RXN_11363, encoded by G-11952.
- D-Glycero-D-manno-heptose 7-phosphate + ATP <-> H+ + (5R)-5-[(1R)-1-hydroxy-2-(phosphonooxy)ethyl]-1-O-phosphono-beta-D-lyxopyranose + ADP in the cytosol. _RXN0_4341, encoded by G7590.
- (5R)-5-[(1R)-1-hydroxy-2-(phosphonooxy)ethyl]-1-O-phosphono-beta-D-lyxopyranose + H2O -> 1-O-phosphonato-D-glycero-beta-D-manno-heptopyranose + Phosphate in the cytosol. _RXN0_4361, encoded by EG11736.
- H+ + 1-O-phosphonato-D-glycero-beta-D-manno-heptopyranose + ATP <-> ADP-D-glycero-D-manno-heptose + Diphosphate in the cytosol. _RXN0_4342, encoded by G7590.
- ADP-D-glycero-D-manno-heptose <-> ADP-L-glycero-D-manno-heptose in the cytosol. _51320_RXN, encoded by EG10838.
- Dihydroxyacetone phosphate + NADH + H+ <-> Glycerol 3-phosphate + NAD+ in the cytosol. _GLYC3PDEHYDROGBIOSYN_RXN, encoded by G-14980 or G-55147 or EG20091.
- Acyl-CoA + Glycerol 3-phosphate <-> 1 Acyl sn glycerol 3 phosphate + CoA in the cytosol. _RXN_1381, encoded by YKR067W or G3O-4104 or AT5G60620 or HS04350 or EG10740.
- Acyl-CoA + 1 Acyl sn glycerol 3 phosphate <-> a 1,2-diacyl-sn-glycerol 3-phosphate + CoA in the cytosol. _RXN_1623, encoded by LAT1 or G-9398 or HS00452 or HS09762 or HS09990 or HS08470 or HS08034 or YDL052C or EG11377.
- Acyl-[acyl-carrier protein] + 1 Acyl sn glycerol 3 phosphate -> a 1,2-diacyl-sn-glycerol 3-phosphate + Acyl carrier protein in the cytosol. _1_ACYLGLYCEROL_3_P_ACYLTRANSFER_RXN, encoded by G-10763 or AT4G30580 or YDL052C or EG11377.
- Octadecenoyl-[acp] + Malonyl-[acyl-carrier protein] + H+ <-> 11Z-3-oxo-icos-11-enoyl-ACPs + Acyl carrier protein + CO2 in the cytosol. _RXN_16629, encoded by G-44012.
- 11Z-3-oxo-icos-11-enoyl-ACPs + NADPH + H+ <-> 3R-11Z-3-hydroxy-icos-11-enoyl-ACPs + NADP+ in the cytosol. _RXN_16630, encoded by G-44013.
- 3R-11Z-3-hydroxy-icos-11-enoyl-ACPs <-> 2E-11Z-icosa-2-11-dienoyl-ACPs + H2O in the cytosol. _RXN_16631, encoded by G-44009.
- 2E-11Z-icosa-2-11-dienoyl-ACPs + NADH + H+ <-> 11Z-icos-11-enoyl-ACPs + NAD+ in the cytosol. _RXN_16632, encoded by G-44014.
- 7Z-hexadec-7-enoyl-ACPs + Malonyl-[acyl-carrier protein] + H+ <-> 9Z-3-oxo-octadec-9-enoyl-ACPs + Acyl carrier protein + CO2 in the cytosol. _RXN_16625, encoded by G-44012.
- 9Z-3-oxo-octadec-9-enoyl-ACPs + NADPH + H+ <-> 3R-9Z-3-hydroxy-octadec-9-enoyl-ACPs + NADP+ in the cytosol. _RXN_16626, encoded by G-44013.
- 3R-9Z-3-hydroxy-octadec-9-enoyl-ACPs <-> 2E-9Z-octadeca-2-9-dienoyl-ACPs + H2O in the cytosol. _RXN_16627, encoded by G-44009.
- 2E-9Z-octadeca-2-9-dienoyl-ACPs + NADH + H+ <-> Octadecenoyl-[acp] + NAD+ in the cytosol. _RXN_16628, encoded by G-44014.
- 5Z-tetradec-5-enoyl-ACPs + Malonyl-[acyl-carrier protein] + H+ <-> 7Z-3-oxo-hexadec-7-enoyl-ACPs + Acyl carrier protein + CO2 in the cytosol. _RXN_16621, encoded by G-44012.
- 7Z-3-oxo-hexadec-7-enoyl-ACPs + NADPH + H+ <-> 3R-7Z-3-hydroxy-hexadec-7-enoyl-ACPs + NADP+ in the cytosol. _RXN_16622, encoded by G-44013.
- 3R-7Z-3-hydroxy-hexadec-7-enoyl-ACPs <-> 2E-7Z-hexadeca-2-7-dienoyl-ACPs + H2O in the cytosol. _RXN_16623, encoded by G-44009.
- 2E-7Z-hexadeca-2-7-dienoyl-ACPs + NADH + H+ <-> 7Z-hexadec-7-enoyl-ACPs + NAD+ in the cytosol. _RXN_16624, encoded by G-44014.
- 3Z-dodec-3-enoyl-ACPs + Malonyl-[acyl-carrier protein] + H+ <-> 5Z-3-oxo-tetradec-5-enoyl-ACPs + Acyl carrier protein + CO2 in the cytosol. _RXN_16615, encoded by G-44012.
- 5Z-3-oxo-tetradec-5-enoyl-ACPs + NADPH + H+ <-> 3R-5Z-3-hydroxy-tetradec-5-enoyl-ACPs + NADP+ in the cytosol. _RXN_16616, encoded by G-44013.
- 3R-5Z-3-hydroxy-tetradec-5-enoyl-ACPs <-> 2E-5Z-tetradeca-2-5-dienoyl-ACPs + H2O in the cytosol. _RXN_16619, encoded by G-44009.
- 2E-5Z-tetradeca-2-5-dienoyl-ACPs + NADH + H+ <-> 5Z-tetradec-5-enoyl-ACPs + NAD+ in the cytosol. _RXN_16620, encoded by G-44014.
- Cis-delta-3-decenoyl-ACPs + Malonyl-[acyl-carrier protein] + H+ <-> a (5Z)-3-oxo-dodec-5-enoyl-[acp] + Acyl carrier protein + CO2 in the cytosol. _RXN0_2141, encoded by G-44022 or HP0558 or EG10274.
- a trans-keto-C61-meroacyl-[acp] + ATP + H2O <-> CPD1G-408 + Diphosphate + Acyl carrier protein in the cytosol. _RXN1G_4143, encoded by G185E-8097.
- a cis-keto-C60-meroacyl-[acp] + ATP + H2O <-> CPD1G-360 + Diphosphate + Acyl carrier protein in the cytosol. _RXN1G_4142, encoded by G185E-8097.
- a trans-methoxy-C60-meroacyl-[acp] + ATP + H2O <-> CPD1G-252 + Diphosphate + Acyl carrier protein in the cytosol. _RXN1G_4141, encoded by G185E-8097.
- a cis-methoxy-C59-meroacyl-[acp] + ATP + H2O <-> CPD1G-204 + Diphosphate + Acyl carrier protein in the cytosol. _RXN1G_4140, encoded by G185E-8097.
- a C52-alpha-meroacyl-[acp] + ATP + H2O <-> CPD1G-124 + Diphosphate + Acyl carrier protein in the cytosol. _RXN1G_3993, encoded by G185E-8097.
- a cis,cis-delta19-37-C56:2-[acp] + Malonyl-[acyl-carrier protein] + H+ <-> a cis,cis-delta21,39-3-oxo-C58:2-[acp] + Acyl carrier protein + CO2 in the cytosol. _RXN1G_582, encoded by G185E-6462.
- a cis,cis-delta17,35-C54:2-[acp] + Malonyl-[acyl-carrier protein] + H+ <-> a cis,cis-delta19,37-3-oxo-C56:2-[acp] + Acyl carrier protein + CO2 in the cytosol. _RXN1G_374, encoded by G185E-6462.
- a cis,cis-delta13,31-C50:2-[acp] + Malonyl-[acyl-carrier protein] + H+ <-> a cis,cis-delta15,33-3-oxo-C52:2-[acp] + Acyl carrier protein + CO2 in the cytosol. _RXN1G_1212, encoded by G185E-6462.
- a cis,cis-delta11,29-C48:2-[acp] + Malonyl-[acyl-carrier protein] + H+ <-> a cis,cis-delta13,31-3-oxo-C50:2-[acp] + Acyl carrier protein + CO2 in the cytosol. _RXN1G_1015, encoded by G185E-6462.
- a cis,cis-delta9,27-C46:2-[acp] + Malonyl-[acyl-carrier protein] + H+ <-> a cis,cis-delta11,29-3-oxo-C48:2-[acp] + Acyl carrier protein + CO2 in the cytosol. _RXN1G_818, encoded by G185E-6462.
- a cis,cis-delta7,25-C44:2-[acp] + Malonyl-[acyl-carrier protein] + H+ <-> a cis,cis-delta9,27-3-oxo-C46:2-[acp] + Acyl carrier protein + CO2 in the cytosol. _RXN1G_557, encoded by G185E-6462.
- a cis,cis-delta5,23-C42:2-[acp] + Malonyl-[acyl-carrier protein] + H+ <-> a cis,cis-delta7,25-3-oxo-C44:2-[acp] + Acyl carrier protein + CO2 in the cytosol. _RXN1G_334, encoded by G185E-6462.
- a cis,cis-delta3,21-C40:2-[acp] + Malonyl-[acyl-carrier protein] + H+ <-> a cis,cis-delta5,23-3-oxo-C42:2-[acp] + Acyl carrier protein + CO2 in the cytosol. _RXN1G_79, encoded by G185E-6462.
- a cis,cis-delta17,29-C48:2-[acp] + Malonyl-[acyl-carrier protein] + H+ <-> a cis,cis-delta19,31-3-oxo-C50:2-[acp] + Acyl carrier protein + CO2 in the cytosol. _RXN1G_883, encoded by G185E-6462.
- a cis,cis-delta15,27-C46:2-[acp] + Malonyl-[acyl-carrier protein] + H+ <-> a cis,cis-delta17,29-3-oxo-C48:2-[acp] + Acyl carrier protein + CO2 in the cytosol. _RXN1G_660, encoded by G185E-6462.
- a cis,cis-delta13,25-C44:2-[acp] + Malonyl-[acyl-carrier protein] + H+ <-> a cis,cis-delta15,27-3-oxo-C46:2-[acp] + Acyl carrier protein + CO2 in the cytosol. _RXN1G_424, encoded by G185E-6462.
- a cis,cis-delta11,23-C42:2-[acp] + Malonyl-[acyl-carrier protein] + H+ <-> a cis,cis-delta13,25-3-oxo-C44:2-[acp] + Acyl carrier protein + CO2 in the cytosol. _RXN1G_32, encoded by G185E-6462.
- a cis,cis-delta9,21-C40:2-[acp] + Malonyl-[acyl-carrier protein] + H+ <-> a cis,cis-delta11,23-3-oxo-C42:2-[acp] + Acyl carrier protein + CO2 in the cytosol. _RXN1G_580, encoded by G185E-6462.
- a cis,cis-delta7,19-C38:2-[acp] + Malonyl-[acyl-carrier protein] + H+ <-> a cis,cis-delta9,21-3-oxo-C40:2-[acp] + Acyl carrier protein + CO2 in the cytosol. _RXN1G_172, encoded by G185E-6462.
- a cis,cis-delta5,17-C36:2-[acp] + Malonyl-[acyl-carrier protein] + H+ <-> a cis,cis-delta7,19-3-oxo-C38:2-[acp] + Acyl carrier protein + CO2 in the cytosol. _RXN1G_89, encoded by G185E-6462.
- a cis,cis-delta3,15-C34:2-[acp] + Malonyl-[acyl-carrier protein] + H+ <-> a cis,cis-delta5,17-3-oxo-C36:2-[acp] + Acyl carrier protein + CO2 in the cytosol. _RXN1G_202, encoded by G185E-6462.
- a cis-delta19-C38:1-[acp] + Malonyl-[acyl-carrier protein] + H+ <-> a cis-delta21-3-oxo-C40:1-[acp] + Acyl carrier protein + CO2 in the cytosol. _RXN1G_132, encoded by G185E-6461.
- a cis-delta17-C36:1-[acp] + Malonyl-[acyl-carrier protein] + H+ <-> a cis-delta19-3-oxo-C38:1-[acp] + Acyl carrier protein + CO2 in the cytosol. _RXN1G_1003, encoded by G185E-6461.
- a cis-delta15-C34:1-[acp] + Malonyl-[acyl-carrier protein] + H+ <-> a cis-delta17-3-oxo-C36:1-[acp] + Acyl carrier protein + CO2 in the cytosol. _RXN1G_840, encoded by G185E-6461.
- a cis-delta13-C32:1-[acp] + Malonyl-[acyl-carrier protein] + H+ <-> a cis-delta15-3-oxo-C34:1-[acp] + Acyl carrier protein + CO2 in the cytosol. _RXN1G_324, encoded by G185E-6461.
- a cis-delta11-C30:1-[acp] + Malonyl-[acyl-carrier protein] + H+ <-> a cis-delta13-3-oxo-C32:1-[acp] + Acyl carrier protein + CO2 in the cytosol. _RXN1G_236, encoded by G185E-6461.
- a cis-delta9-C28:1-[acp] + Malonyl-[acyl-carrier protein] + H+ <-> a cis-delta11-3-oxo-C30:1-[acp] + Acyl carrier protein + CO2 in the cytosol. _RXN1G_138, encoded by G185E-6461.
- a cis-delta7-C26:1-[acp] + Malonyl-[acyl-carrier protein] + H+ <-> a cis-delta9-3-oxo-C28:1-[acp] + Acyl carrier protein + CO2 in the cytosol. _RXN1G_218, encoded by G185E-6461.